AGORA2 Escherichia coli O104 H4 str H112180280: Benzoate degradation
Organism: Escherichia coli O104 H4 str H112180280
3 reactions and 2 genes.

- CoA + 3-Oxoadipyl-CoA -> Acetyl-CoA + Succinyl-CoA in the cytosol. 3-oxoadipyl-CoA thiolase (EC 2.3.1.174), no gene assigned.
- cis-1,2-dihydroxycyclohexa-3,5-diene-1-carboxylate + NAD+ -> Catechol + CO2 + H+ + NADH in the cytosol. 1,2-dihydrodihydroxybenzoate dehydrogenase (EC 1.3.1.25), encoded by WP_000347664.1.
- Benzoylformate + H+ <-> Benzaldehyde + CO2 in the cytosol. benzoylformate carboxy-lyase, encoded by GQU_RS0212395.

Genes: WP_000347664.1, GQU_RS0212395